KT2440-Final (SBRG/Pseudomonas_putida_GEMs): Intracellular demand
Organism: Pseudomonas putida KT2440
2 reactions.
The model file names no subsystems; reactions are grouped by the subsystem or pathway that their identifiers have in BiGG, VMH, KEGG or MetaCyc, so a group may be only a fragment of its pathway.

Boundary reactions, cytosol, leaves the system: 5'-deoxyribose; S-Adenosyl-4-methylthio-2-oxobutanoate.